One subsystem of Lactobacillus acetotolerans strain UBA4926 (Tjmoutinho/Lactobacillus), a genome-scale metabolic model of Lactobacillus acetotolerans: 4 reactions and 2 genes.
The model file names no subsystems; reactions are grouped by the subsystem or pathway that their identifiers have in BiGG, VMH, KEGG or MetaCyc, so a group may be only a fragment of its pathway.

1. rxn04779, EC 3.5.4.-
   H2O + H+ + Cyromazine <-> NH3 + N-Cyclopropylammeline  (cytosol)
   Genes: 1600_._14_._peg_._525

2. rxn04780, EC 3.5.4.-
   H2O + H+ + N-Cyclopropylammeline <-> NH3 + N-Cyclopropylammelide  (cytosol)
   Genes: 1600_._14_._peg_._525

3. rxn04781, EC 3.5.4.-
   H2O + H+ + N-Cyclopropylammelide <-> Cyanuric acid + Cyclopropylamine  (cytosol)
   Genes: 1600_._14_._peg_._525

4. biuret amidohydrolase, EC 3.5.1.84
   H2O + Biuret <-> NH3 + Allophanate  (cytosol)
   Genes: 1600_._14_._peg_._1220

Genes: 1600_._14_._peg_._525, 1600_._14_._peg_._1220

Subsystem: Atrazine degradation